bin49.mdl (vicru93/Community-scale-metabolic-modelling-in-AD): D-Glutamine and D-glutamate metabolism
Organism: an organism or community that the file does not name
3 reactions and 4 genes.
The model file names no subsystems; reactions are grouped by the subsystem or pathway that their identifiers have in BiGG, VMH, KEGG or MetaCyc, so a group may be only a fragment of its pathway.

reaction | equation | compartment | EC | gene rule | PMID
UDP-N-acetylmuramate:L-alanine ligase (ADP-forming) | ATP + L-Alanine + UDP-MurNAc → ADP + Phosphate + H+ + UDP-N-acetylmuramoyl-L-alanine | cytosol | 6.3.2.8 | bin49.fa_assembly.RAST.CDS.989 and bin49.fa_assembly.RAST.CDS.989_mRNA | -
UDP-N-acetylmuramoyl-L-alanine:D-glutamate ligase(ADP-forming) | ATP + D-Glutamate + UDP-N-acetylmuramoyl-L-alanine → ADP + Phosphate + H+ + UDP-N-acetylmuramoyl-L-alanyl-D-glutamate | cytosol | 6.3.2.9 | bin49.fa_assembly.RAST.CDS.1543_mRNA and bin49.fa_assembly.RAST.CDS.1543 | -
glutamate racemase | L-Glutamate → D-Glutamate | cytosol | 5.1.1.3 | - | -